Pathway: DNA replication - Listeria monocytogenes CLIP 80459 (serotype 4b)
KEGG pathway lmc03030
Organism: Listeria monocytogenes CLIP 80459 (serotype 4b) (Prokaryotes > Bacteria > Bacilli > Listeria)
Derived from the reference map by orthology, which does not show that the pathway is active here.
Class: Genetic Information Processing > Replication and repair

[Genes]
dnaE (Lm4b_01585): Putative DNA polymerase III (alpha subunit) DnaE [K02337; EC 2.7.7.7]
polC (Lm4b_01328): Putative DNA polymerase III (alpha subunit) [K03763; EC 2.7.7.7]
dnaX (Lm4b_02678): Putative DNA polymerase III (gamma and tau subunits) [K02343; EC 2.7.7.7]
Lm4b_00163: Putative DNA polymerase III (delta' subunit) [K02341; EC 2.7.7.7]
Lm4b_01491: Hypothetical protein of unknown function [K02340; EC 2.7.7.7]
dnaN (Lm4b_00002): DNA polymerase III, beta chain [K02338; EC 2.7.7.7]
dnaC (Lm4b_00063): Putative replicative DNA helicase [K02314; EC 5.6.2.3]
dnaG (Lm4b_01465): DNA primase [K02316; EC 2.7.7.101]
ssb (Lm4b_00054): Putative single-strand binding protein (SSB) [K03111]
Lm4b_02492: Putative single-strand DNA-binding protein [K03111]
Lm4b_01896: Putative RNase HI [K03469; EC 3.1.26.4]
rnhB (Lm4b_01283): Putative ribonuclease H rnh [K03470; EC 3.1.26.4]
rnhC (Lm4b_01233): Putative ribonuclease HIII [K03471; EC 3.1.26.4]
polA (Lm4b_01576): DNA polymerase I [K02335; EC 2.7.7.7]
Lm4b_01772: Putative DNA ligase [K01972; EC 6.5.1.2]
